biotin biosynthesis from 8-amino-7-oxononanoate I in Enterobacter hormaechei
Subsystem of Enterobacter-Hormaechei (paromita98/RECONSTRUCTION-OF-GENOME-SCALE-METABOLIC-MODEL), a genome-scale metabolic model of Enterobacter hormaechei. It holds 3 reactions and 4 genes.

1. S-Adenosyl-L-methionine:8-amino-7-oxononanoate aminotransferase (rxn02312_c0), EC 2.6.1.62
   S-Adenosyl-L-methionine + 8-Amino-7-oxononanoate <=> 7-8-Diaminononanoate + S-Adenosyl-4-methylthio-2-oxobutanoate  (cytosol)
   Genes: NZ_CP035385_1_1373098_1371818

2. 7,8-Diaminononanoate:carbon-dioxide cyclo-ligase (rxn02277_c0), EC 6.3.3.3
   CO2 + ATP + 7-8-Diaminononanoate => Phosphate + 3 H+ + ADP + Dethiobiotin  (cytosol)
   Genes: NZ_CP035385_1_1376111_1376785 or NZ_CP035385_1_2156759_2157391

3. Dethiobiotin:sulfur sulfurtransferase (rxn05927_c0), EC 2.8.1.6
   2 S-Adenosyl-L-methionine + S + Dethiobiotin + 2 Reducedferredoxin => 2 L-Methionine + BIOT + 2 5'-Deoxyadenosine + 2 Oxidizedferredoxin  (cytosol)
   Genes: NZ_CP035385_1_1373185_1374222

Genes: NZ_CP035385_1_1376111_1376785, NZ_CP035385_1_2156759_2157391, NZ_CP035385_1_1373098_1371818, NZ_CP035385_1_1373185_1374222